Thiamine metabolism in Desulfocapsa sulfexigens DSM 10523
Subsystem of KBase model GCF_000341395.1, a genome-scale metabolic model of Desulfocapsa sulfexigens DSM 10523. It holds 5 reactions and 5 genes.
The model file names no subsystems; reactions are grouped by the subsystem or pathway that their identifiers have in BiGG, VMH, KEGG or MetaCyc, so a group may be only a fragment of its pathway.

- ATP + Toxopyrimidine <=> ADP + H+ + 4-Amino-5-phosphomethyl-2-methylpyrimidine in the cytosol. ATP:4-amino-5-hydroxymethyl-2-methylpyrimidine 5-phosphotransferase (EC 2.7.1.49), encoded by UWK_RS14125 and UWK_RS04180.
- ATP + H+ + 4-Amino-5-phosphomethyl-2-methylpyrimidine <=> ADP + 4-Amino-2-methyl-5-diphosphomethylpyrimidine in the cytosol. ATP:4-amino-2-methyl-5-phosphomethylpyrimidine phosphotransferase (EC 2.7.4.7), encoded by UWK_RS14125 and UWK_RS04180.
- 4-Methyl-5--2-phosphoethyl-thiazole + 4-Amino-2-methyl-5-diphosphomethylpyrimidine <=> PPi + Thiamine phosphate in the cytosol. 2-methyl-4-amino-5-hydroxymethylpyrimidine-diphosphate:4-methyl-5-(2-phosphoethyl)-thiazole 2-methyl-4-aminopyridine-5-methenyltransferase (EC 2.5.1.3), encoded by UWK_RS09630.
- ATP + H+ + Thiamine phosphate <=> ADP + TPP in the cytosol. ATP:thiamin-phosphate phosphotransferase (EC 2.7.4.16), encoded by UWK_RS15945.
- Pyruvate + H+ + Glyceraldehyde3-phosphate => CO2 + 1-deoxy-D-xylulose5-phosphate in the cytosol. 1-Deoxy-D-xylulose-5-phosphate pyruvate-lyase (carboxylating) (EC 2.2.1.7), encoded by UWK_RS12455.